Path2Models BMID000000141900: Arachidonic acid metabolism
Organism: Arthrobacter arilaitensis (strain DSM 16368 / CIP 108037 / JCM 13566 / Re117)
1 reaction and 2 genes.
The model assigns no subsystems; reactions are grouped by the KEGG pathway of their KEGG reaction, so a group may be only a fragment of its pathway. Arrows are two-way because the pipeline did not curate directions.

- H(+) + an L-amino acid + leukotriene C4 <-> 5-L-glutamyl amino acid + leukotriene D4 in the intracellular. (5-Glutamyl)-peptide:amino-acid 5-glutamyltransferase (EC 2.3.2.2), encoded by ggt or MetaCyc_GI6T_284_MONOMER. KEGG R03867.

Genes: ggt, MetaCyc_GI6T_284_MONOMER